One subsystem of AGORA2 Bradyrhizobium japonicum USDA 124, a genome-scale metabolic model of Bradyrhizobium japonicum USDA 124, version 2.01: 12 reactions and 12 genes.

1. 2,5-dioxopentanoate:NADP+ 5-oxidoreductase, EC 1.2.1.3, 1.2.1.26
   2,5-Dioxopentanoate + H2O + NADP+ ⇌ 2-Oxoglutarate + 2 H+ + NADPH  (cytosol)
   Genes: B370_RS0110655 or B370_RS0136045

2. altronate hydrolase, EC 4.2.1.7
   D-Altronate → 2-Dehydro-3-deoxy-D-gluconate + H2O  (cytosol)
   Genes: B370_RS0138665

3. 2-dehydro-3-deoxygluconokinase, EC 2.7.1.178, 2.7.1.45
   2-Dehydro-3-deoxy-D-gluconate + ATP → 2-Dehydro-3-deoxy-D-gluconate 6-phosphate + ADP + H+  (cytosol)
   Genes: B370_RS0125320

4. L-arabinose isomerase, EC 5.3.1.4
   L-arabinose ⇌ L-Ribulose  (cytosol)

5. Mannonate oxidoreductase, EC 1.1.1.57
   D-Mannonate + NAD+ ⇌ D-Fructuronate + H+ + NADH  (cytosol)
   Genes: B370_RS0102315

6. D-mannonate hydrolyase, EC 4.2.1.8
   D-Mannonate → 2-Dehydro-3-deoxy-D-gluconate + H2O  (cytosol)
   Genes: B370_RS0102285

7. ATP:D-ribulose-5-phosphate 1-phosphotransferase, irreversible
   ATP + D-ribulose 5-phosphate(2-) → ADP + H+ + D-Ribulose 1,5-bisphosphate  (cytosol)
   Genes: B370_RS0142770

8. L-ribulose-5-phosphate 3-epimerase, EC 5.1.3.22, 5.-.-.-
   L-Ribulose 5-phosphate ⇌ L-Xylulose 5-phosphate  (cytosol)
   Genes: 1038862.3.4407_38.peg or 1038862.3.7206_38.peg

9. L-ribulose-phosphate 4-epimerase, EC 5.1.3.4
   L-Ribulose 5-phosphate ⇌ D-xylulose 5-phosphate(2-)  (cytosol)

10. ribitol dehydrogenase, EC 1.1.1.56
   NAD+ + D-ribitol ⇌ H+ + NADH + D-ribulose  (cytosol)
   Genes: B370_RS0136465

11. xylose isomerase, EC 5.3.1.5
   aldehydo-D-xylose ⇌ D-xylulose  (cytosol)
   Genes: B370_RS0121275

12. D-Xylonate hydro-lyase, EC 4.2.1.82
   D-Xylonate → 2-Dehydro-3-deoxy-D-xylonate + H2O  (cytosol)
   Genes: B370_RS0125285

Genes: B370_RS0110655, B370_RS0136045, B370_RS0138665, B370_RS0125320, B370_RS0102315, B370_RS0102285, B370_RS0142770, 1038862.3.4407_38.peg, 1038862.3.7206_38.peg, B370_RS0136465, B370_RS0121275, B370_RS0125285

Subsystem: Pentose and glucuronate interconversions